A KEGG organism pathway
Organism: Flavobacterium oryzicola (Prokaryotes > Bacteria > Bacteroidota > Flavobacterium)
The steps and any description are KEGG's general ones. This genome's genes are matched to them by orthology.
Only part of this genome's gene assignments is listed here.

Reactions:
  dUTP => dUMP. dUTP + H2O <=> dUMP + Diphosphate (R02100, EC 3.6.1.23). Catalysed by dUTP diphosphatase: dut (PQ463_18185).
  N6-(1,2-Dicarboxyethyl)-AMP => AMP. N6-(1,2-Dicarboxyethyl)-AMP <=> Fumarate + AMP (R01083, EC 4.3.2.2). Catalysed by adenylosuccinate lyase: purB (PQ463_12925).
  Xanthosine 5'-phosphate => GMP. ATP + Xanthosine 5'-phosphate + Ammonia <=> AMP + Diphosphate + GMP (R01230, EC 6.3.5.2). Catalysed by GMP synthase (glutamine-hydrolysing): guaA (PQ463_01415).
  Xanthosine 5'-phosphate => GMP. ATP + Xanthosine 5'-phosphate + L-Glutamine + H2O <=> AMP + Diphosphate + GMP + L-Glutamate (R01231, EC 6.3.5.2). Catalysed by GMP synthase (glutamine-hydrolysing): guaA.
  UMP <=> UDP. ATP + UMP <=> ADP + UDP (R00158, EC 2.7.4.22). Catalysed by uridylate kinase: pyrH (PQ463_16030).
  Hypoxanthine => IMP. IMP + Diphosphate <=> Hypoxanthine + 5-Phospho-alpha-D-ribose 1-diphosphate (R01132, EC 2.4.2.8). Catalysed by hypoxanthine phosphoribosyltransferase: hpt (PQ463_15255).
  Guanine => GMP. GMP + Diphosphate <=> Guanine + 5-Phospho-alpha-D-ribose 1-diphosphate (R01229, EC 2.4.2.8). Catalysed by hypoxanthine phosphoribosyltransferase: hpt.
  Uridine => UMP. ATP + Uridine <=> ADP + UMP (R00964, EC 2.7.1.48). Catalysed by uridine kinase: udk (PQ463_13205).
  Uridine => UMP. GTP + Uridine <=> GDP + UMP (R00968, EC 2.7.1.48). Catalysed by uridine kinase: udk.
  Cytidine => CMP. ATP + Cytidine <=> ADP + CMP (R00513, EC 2.7.1.48). Catalysed by uridine kinase: udk.
  Cytidine => CMP. GTP + Cytidine <=> GDP + CMP (R00517, EC 2.7.1.48). Catalysed by uridine kinase: udk.
  Deoxycytidine => dCMP. ATP + Deoxycytidine <=> ADP + dCMP (R01666, EC 2.7.1.74). Catalysed by deoxyadenosine/deoxycytidine kinase: PQ463_20330.
  Xanthine => Xanthosine 5'-phosphate. Xanthosine 5'-phosphate + Diphosphate <=> Xanthine + 5-Phospho-alpha-D-ribose 1-diphosphate (R02142, EC 2.4.2.8). Catalysed by hypoxanthine phosphoribosyltransferase: hpt.
  Deoxyadenosine => dAMP. ATP + Deoxyadenosine <=> ADP + dAMP (R02089, EC 2.7.1.76). Catalysed by deoxyadenosine/deoxycytidine kinase: PQ463_20330.

Name of this pathway: Nucleotide metabolism - Flavobacterium oryzicola
KEGG pathway foy01232
Class: Pathway map

Modules complete in this genome:
  Adenine ribonucleotide biosynthesis, IMP => ADP,ATP (M00049)
